Lactobacillus acetotolerans strain UBA1029 (Tjmoutinho/Lactobacillus): Reactions with no subsystem (part 1 of 2)
Organism: Lactobacillus acetotolerans
240 reactions and 164 genes.

reaction | equation | compartment | EC | gene rule | PMID
rxn10298_c: palmitoyl-lipoteichoic acid synthesis (n=24), linked, glucose substituted | 24 UDP-glucose + Palmitoyllipoteichoic acid (n=24), linked, unsubstituted <=> 24 UDP + Palmitoyllipoteichoic acid (n=24), linked, glucose substituted | cytosol | 2.4.1.52 | 1600_._10_._peg_._350 | -
rxn05457_c: [Acyl-carrier-protein] acetyltransferase | CoA + Myristoyl-ACP <=> Myristoyl-CoA + ACP | cytosol | - | 1600_._10_._peg_._939 | -
rxn05459_c: stearyl-ACP:[acyl-carrier-protein] transferase | CoA + H+ + Octodecanoyl-ACP <=> strcoa + ACP | cytosol | 2.3.1.3 | 1600_._10_._peg_._939 | -
rxn05453_c: 13-methyl-tetra-decanoyl-ACP:[acyl-carrier-protein] transferase | CoA + 2 H+ + 13-methyl-tetra-decanoyl-ACP <=> fa3coa + ACP | cytosol | 2.3.1.0 | 1600_._10_._peg_._939 | -
rxn05358_c: 2-methylbutanoyl-CoA:[acyl-carrier-protein] transferase | 2-Methylbutyryl-CoA + ACP <=> CoA + H+ + 2-methylbutyryl-ACP | cytosol | 2.3.1.0 | 1600_._10_._peg_._939 | -
rxn05359_c: 4-methyl-3-oxo-hexanoyl-ACP:malonyl-[acyl-carrier-protein] C-acyltransferase (decarboxylating) | Malonyl-acyl-carrierprotein- + 2-methylbutyryl-ACP => CO2 + ACP + 4-methyl-3-oxo-hexanoyl-ACP | cytosol | 2.3.1.0 | 1600_._10_._peg_._937 and 1600_._10_._peg_._941 | -
rxn05408_c: 2-methylpropionyl-CoA:[acyl-carrier-protein] transferase | Isobutyryl-CoA + ACP <=> CoA + H+ + isobutyryl-ACP | cytosol | 2.3.1.0 | 1600_._10_._peg_._939 | -
rxn05409_c: 2-methylpropionyl-ACP:malonyl-[acyl-carrier-protein] C-acyltransferase (decarboxylating) | Malonyl-acyl-carrierprotein- + isobutyryl-ACP => CO2 + ACP + 4-methyl-3-oxo-pentanoyl-ACP | cytosol | 2.3.1.0 | 1600_._10_._peg_._937 and 1600_._10_._peg_._941 | -
rxn05452_c: 14-methyl-hexa-decanoyl-ACP:[acyl-carrier-protein] transferase | CoA + 2 H+ + 14-methyl-hexa-decanoyl-ACP <=> fa12coa + ACP | cytosol | 2.3.1.0 | 1600_._10_._peg_._939 | -
rxn10206_c: anteisoheptadecanoyl-glycerol-3-phosphate O-acyltransferase | Glycerol-3-phosphate + fa12coa => CoA + 1-anteisoheptadecanoyl-sn-glycerol 3-phosphate | cytosol | 2.3.1.15 | - | -
rxn10215_c: anteisoheptadecanoyl-1-acylglycerol-3-phosphate O-acyltransferase | fa12coa + 1-anteisoheptadecanoyl-sn-glycerol 3-phosphate => CoA + H+ + 1,2-dianteisoheptadecanoyl-sn-glycerol 3-phosphate | cytosol | 2.3.1.51 | - | -
rxn10221_c: anteisoheptadecanoyl-phosphatidate cytidylyltransferase | CTP + 1,2-dianteisoheptadecanoyl-sn-glycerol 3-phosphate <=> PPi + H+ + CDP-1,2-dianteisoheptadecanoylglycerol | cytosol | 2.7.7.41 | 1600_._10_._peg_._893 | -
rxn10260_c: anteisoheptadecanoyl-CDPdiacylglycerol:sn-glycerol-3-phosphate 3-phosphatidyltransferase | Glycerol-3-phosphate + CDP-1,2-dianteisoheptadecanoylglycerol <=> CMP + Dianteisoheptadecanoylphosphatidylglycerophosphate | cytosol | 2.7.8.5 | 1600_._10_._peg_._468 | -
rxn10266_c: anteisoheptadecanoyl-Phosphatidylglycerophosphate phosphohydrolase | H2O + Dianteisoheptadecanoylphosphatidylglycerophosphate => Phosphate + H+ + Dianteisoheptadecanoylphosphatidylglycerol | cytosol | 3.1.3.27 | - | -
rxn10338_c: anteisoheptadecanoyl-cardiolipin synthase | 2 Dianteisoheptadecanoylphosphatidylglycerol => Glycerol + Anteisoheptadecanoylcardiolipin (B. subtilis) | cytosol | - | - | -
rxn08669_c: Glycerophosphodiester phosphodiesterase (Glycerophosphoglycerol) | H2O + Glycerophosphoglycerol <=> H+ + Glycerol-3-phosphate + Glycerol | cytosol | 3.1.4.46 | 1600_._10_._peg_._1061 or 1600_._10_._peg_._755 | -
rxn10262_c: isopentadecanoyl-CDPdiacylglycerol:sn-glycerol-3-phosphate 3-phosphatidyltransferase | Glycerol-3-phosphate + CDP-1,2-diisopentadecanoylglycerol <=> CMP + Diisopentadecanoylphosphatidylglycerophosphate | cytosol | 2.7.8.5 | 1600_._10_._peg_._468 | -
rxn10263_c: anteisopentadecanoyl-CDPdiacylglycerol:sn-glycerol-3-phosphate 3-phosphatidyltransferase | Glycerol-3-phosphate + CDP-1,2-dianteisopentadecanoylglycerol <=> CMP + Dianteisopentadecanoylphosphatidylglycerophosphate | cytosol | 2.7.8.5 | 1600_._10_._peg_._468 | -
rxn09111_c: Phosphatidylglycerol synthase (n-C16:0) | Glycerol-3-phosphate + CDP-1,2-dihexadecanoylglycerol <=> CMP + Phosphatidylglycerophosphate dihexadecanoyl | cytosol | 2.7.8.5 | 1600_._10_._peg_._468 | -
rxn09114_c: Phosphatidylglycerol synthase (n-C18:1) | Glycerol-3-phosphate + CDP-1,2-dioctadec-11-enoylglycerol <=> CMP + Phosphatidylglycerophosphate dioctadec-11-enoyl | cytosol | 2.7.8.5 | 1600_._10_._peg_._468 | -
rxn10264_c: isohexadecanoyl-CDPdiacylglycerol:sn-glycerol-3-phosphate 3-phosphatidyltransferase | Glycerol-3-phosphate + CDP-1,2-diisohexadecanoylglycerol <=> CMP + Diisohexadecanoylphosphatidylglycerophosphate | cytosol | 2.7.8.5 | 1600_._10_._peg_._468 | -
rxn09113_c: Phosphatidylglycerol synthase (n-C18:0) | Glycerol-3-phosphate + CDP-1,2-dioctadecanoylglycerol <=> CMP + Phosphatidylglycerophosphate dioctadecanoyl | cytosol | 2.7.8.5 | 1600_._10_._peg_._468 | -
rxn09110_c: Phosphatidylglycerol synthase (n-C14:1) | Glycerol-3-phosphate + CDP-1,2-ditetradec-7-enoylglycerol <=> CMP + Phosphatidylglycerophosphate ditetradec-7-enoyl | cytosol | 2.7.8.5 | 1600_._10_._peg_._468 | -
rxn09109_c: Phosphatidylglycerol synthase (n-C14:0) | Glycerol-3-phosphate + CDP-1,2-ditetradecanoylglycerol <=> CMP + Phosphatidylglycerophosphate ditetradecanoyl | cytosol | 2.7.8.5 | 1600_._10_._peg_._468 | -
rxn10259_c: isoheptadecanoyl-CDPdiacylglycerol:sn-glycerol-3-phosphate 3-phosphatidyltransferase | Glycerol-3-phosphate + CDP-1,2-diisoheptadecanoylglycerol <=> CMP + Diisoheptadecanoylphosphatidylglycerophosphate | cytosol | 2.7.8.5 | 1600_._10_._peg_._468 | -
rxn10265_c: isoheptadecanoyl-Phosphatidylglycerophosphate phosphohydrolase | H2O + Diisoheptadecanoylphosphatidylglycerophosphate => Phosphate + H+ + Diisoheptadecanoylphosphatidylglycerol | cytosol | 3.1.3.27 | - | -
rxn10337_c: isoheptadecanoyl-cardiolipin synthase | 2 Diisoheptadecanoylphosphatidylglycerol => Glycerol + Isoheptadecanoylcardiolipin (B. subtilis) | cytosol | - | - | -
bio1: GramPositiveBiomass auto biomass | 41.2914 ATP + 0.00793966 NAD + 0.00793966 NADP + 0.00793966 CoA + 0.00793966 FAD + 0.00793966 Pyridoxal phosphate + 0.00793966 S-Adenosyl-L-methionine + 0.261005 L-Glutamate + 0.00793966 Heme + 0.00793966 Mn2+ + 0.409331 Glycine + 0.00793966 Zn2+ + 0.267561 L-Alanine + 0.0424026 GTP + 0.323695 L-Lysine + 0.148326 L-Aspartate + 0.00793966 GSH + 0.00793966 Sulfate + 0.193398 L-Arginine + 0.0261242 CTP + 0.261005 L-Glutamine + 0.216753 L-Serine + 0.00793966 TPP + 0.00793966 Cu2+ + 0.113498 L-Methionine + 0.0282247 UTP + 0.00793966 Ca2+ + 0.0544956 L-Tryptophan + 0.176189 L-Phenylalanine + 41.257 H+ + 0.11104 L-Tyrosine + 0.056954 L-Cysteine + 0.00793966 Tetrahydrofolate + 0.00793966 Cl- + 0.34746 L-Leucine + 0.0174381 dATP + 0.00793966 Putrescine + 0.0819482 L-Histidine + 0.161028 L-Proline + 0.148326 L-Asparagine + 0.00793966 Co2+ + 0.307716 L-Valine + 0.186842 L-Threonine + 0.00793966 Calomide + 0.00793966 10-Formyltetrahydrofolate + 0.00793966 K+ + 0.00793966 Riboflavin + 0.00943938 dGTP + 0.00793966 Mg + 0.00793966 Spermidine + 0.270429 L-Isoleucine + 0.00793966 5-Methyltetrahydrofolate + 0.00943938 dCTP + 0.0174381 TTP + 0.00793966 Siroheme + 0.00180606 Bactoprenyl diphosphate + 0.00793966 Fe2+ + 0.00793966 fe3 + 0.00180606 tcam + 0.00793966 ACP + 0.00793966 2-Demethylmenaquinone 8 + 0.00793966 Menaquinone 8 + 0.00858713 phosphatidylethanolamine dioctadecanoyl + 0.00858713 Phosphatidylglycerol dioctadecanoyl + 0.00793966 Ubiquinone-8 + 0.00180606 Peptidoglycan polymer (n subunits) + 0.00180606 glycerol teichoic acid (n=45), linked, unsubstituted + 0.00180606 glycerol teichoic acid (n=45), linked, D-ala substituted + 0.00180606 glycerol teichoic acid (n=45), linked, glucose substituted + 0.00858713 Diisoheptadecanoylphosphatidylethanolamine + 0.00858713 Dianteisoheptadecanoylphosphatidylethanolamine + 0.00858713 Diisoheptadecanoylphosphatidylglycerol + 0.00858713 Dianteisoheptadecanoylphosphatidylglycerol + 0.00180606 Stearoyllipoteichoic acid (n=24), linked, unsubstituted + 0.00180606 Isoheptadecanoyllipoteichoic acid (n=24), linked, unsubstituted + 0.00180606 Anteisoheptadecanoyllipoteichoic acid (n=24), linked, unsubstituted + 0.00180606 Stearoyllipoteichoic acid (n=24), linked, glucose substituted + 0.00180606 Isoheptadecanoyllipoteichoic acid (n=24), linked, glucose substituted + 0.00180606 Anteisoheptadecanoyllipoteichoic acid (n=24), linked, glucose substituted + 0.00180606 Stearoyllipoteichoic acid (n=24), linked, N-acetyl-D-glucosamine + 0.00180606 Isoheptadecanoyllipoteichoic acid (n=24), linked, N-acetyl-D-glucosamine + 0.00180606 Anteisoheptadecanoyllipoteichoic acid (n=24), linked, N-acetyl-D-glucosamine + 0.00180606 Stearoyllipoteichoic acid (n=24), linked, D-alanine substituted + 0.00180606 Isoheptadecanoyllipoteichoic acid (n=24), linked, D-alanine substituted + 0.00180606 Anteisoheptadecanoyllipoteichoic acid (n=24), linked, D-alanine substituted + 0.00858713 Stearoylcardiolipin (B. subtilis) + 0.00858713 Isoheptadecanoylcardiolipin (B. subtilis) + 0.00858713 Anteisoheptadecanoylcardiolipin (B. subtilis) + Protein biosynthesis + DNA replication + RNA transcription => 45.354 H2O + 41.257 ADP + 41.2491 Phosphate + 0.184901 PPi + 0.00793966 Dimethylbenzimidazole + 0.00793966 Cobinamide + Biomass + 0.00793966 apo-ACP + 0.00722423 Peptidoglycan polymer (n-1 subunits) | cytosol | - | - | -
rxn10199_c: Peptidoglycan subunit synthesis | Undecaprenyl-diphospho-N-acetylmuramoyl--N-acetylglucosamine-L-ala-D-glu-meso-2-6-diaminopimeloyl-D-ala-D-ala + Peptidoglycan polymer (n-1 subunits) <=> Bactoprenyl diphosphate + Peptidoglycan polymer (n subunits) | cytosol | - | 1600_._10_._peg_._380 or 1600_._10_._peg_._635 | -
rxn10195_c: Teichoic acid (glucose substituted) export | Prenol-45n teichoic acid-glucose substituted + Peptidoglycan polymer (n-1 subunits) => H+ + Undecaprenylphosphate + glycerol teichoic acid (n=45), linked, glucose substituted | cytosol | 3.6.3.40 | - | -
rxn10196_c: Teichoic acid (D-alanine substituted) export | Prenol-45n teichoic acid-alanine substituted + Peptidoglycan polymer (n-1 subunits) => H+ + Undecaprenylphosphate + glycerol teichoic acid (n=45), linked, D-ala substituted | cytosol | 3.6.3.40 | - | -
rxn10194_c: Teichoic acid (unsubstituted) export | Prenol-45n teichoic acid + Peptidoglycan polymer (n-1 subunits) => H+ + Undecaprenylphosphate + glycerol teichoic acid (n=45), linked, unsubstituted | cytosol | 3.6.3.40 | - | -
rxn10261_c: isotetradecanoyl-CDPdiacylglycerol:sn-glycerol-3-phosphate 3-phosphatidyltransferase | Glycerol-3-phosphate + CDP-1,2-diisotetradecanoylglycerol <=> CMP + Diisotetradecanoylphosphatidylglycerophosphate | cytosol | 2.7.8.5 | 1600_._10_._peg_._468 | -
rxn09108_c: Phosphatidylglycerol synthase (n-C12:0) | Glycerol-3-phosphate + CDP-1,2-didodecanoylglycerol <=> CMP + Phosphatidylglycerophosphate didodecanoyl | cytosol | 2.7.8.5 | 1600_._10_._peg_._468 | -
rxn09112_c: Phosphatidylglycerol synthase (n-C16:1) | Glycerol-3-phosphate + CDP-1,2-dihexadec-9-enoylglycerol <=> CMP + Phosphatidylglycerophosphate dihexadec-9-enoyl | cytosol | 2.7.8.5 | 1600_._10_._peg_._468 | -
rxn08822_c: Lysophospholipase L2 (2-acylglycerophosphotidate, n-C18:0) | 2 H+ + Glycerol-3-phosphate + ocdca => H2O + 2-octadecanoyl-sn-glycerol 3-phosphate | cytosol | 3.1.1.5 | - | -
rxn09128_c: Phospholipase A1 (phosphatidate, n-C18:0) (periplasm) | H+ + ocdca + 2-octadecanoyl-sn-glycerol 3-phosphate => H2O + 1,2-dioctadecanoyl-sn-glycerol 3-phosphate | cytosol | 3.1.1.32 | - | -
rxn08311_c: CDP-diacylglycerol synthetase (n-C18:0) | CTP + 1,2-dioctadecanoyl-sn-glycerol 3-phosphate <=> PPi + H+ + CDP-1,2-dioctadecanoylglycerol | cytosol | 2.7.7.41 | 1600_._10_._peg_._893 | -
rxn08299_c: diacylglycerol kinase (n-C18:0) | ADP + 1,2-dioctadecanoyl-sn-glycerol 3-phosphate => ATP + 1,2-Diacyl-sn-glycerol dioctadecanoyl | cytosol | 2.7.1.107 | - | -
rxn10282_c: stearoyl-UDP-glucosyltransferase (monoglucosyl) | UDP-glucose + 1,2-Diacyl-sn-glycerol dioctadecanoyl => UDP + Monoglucosyl-1,2 distearoylglycerol | cytosol | - | - | -
rxn10273_c: stearoyl-UDP-glucosyltransferase (diglucosyl) | UDP-glucose + Monoglucosyl-1,2 distearoylglycerol => UDP + Diglucosyl-1,2 distearoylglycerol | cytosol | - | - | -
rxn10291_c: stearoyl-lipoteichoic acid synthesis (n=24), linked, unsubstituted | 24 CDPglycerol + Diglucosyl-1,2 distearoylglycerol => 24 CMP + 24 H+ + Stearoyllipoteichoic acid (n=24), linked, unsubstituted | cytosol | 2.7.8.12 | - | -
rxn10300_c: stearoyl-lipoteichoic acid synthesis (n=24), linked, glucose substituted | 24 UDP-glucose + Stearoyllipoteichoic acid (n=24), linked, unsubstituted <=> 24 UDP + Stearoyllipoteichoic acid (n=24), linked, glucose substituted | cytosol | 2.4.1.52 | 1600_._10_._peg_._350 | -
rxn10309_c: stearoyl-lipoteichoic acid synthesis (n=24), linked, N-acetylglucosamine substituted | 24 UDP-N-acetylglucosamine + Stearoyllipoteichoic acid (n=24), linked, unsubstituted => 24 UDP + Stearoyllipoteichoic acid (n=24), linked, N-acetyl-D-glucosamine | cytosol | 2.7.8.- | - | -
rxn10318_c: stearoyl-lipoteichoic acid synthesis (n=24), unlinked, D-alanine substituted | 24 ATP + 24 D-Alanine + Stearoyllipoteichoic acid (n=24), linked, unsubstituted => 24 PPi + 24 AMP + 48 H+ + Stearoyllipoteichoic acid (n=24), linked, D-alanine substituted | cytosol | - | - | -
rxn10205_c: isoheptadecanoyl-glycerol-3-phosphate O-acyltransferase | Glycerol-3-phosphate + fa11coa => CoA + 1-isoheptadecanoyl-sn-glycerol 3-phosphate | cytosol | 2.3.1.15 | - | -
rxn10214_c: isoheptadecanoyl-1-acylglycerol-3-phosphate O-acyltransferase | fa11coa + 1-isoheptadecanoyl-sn-glycerol 3-phosphate => CoA + H+ + 1,2-diisoheptadecanoyl-sn-glycerol 3-phosphate | cytosol | 2.3.1.51 | - | -
rxn10220_c: isoheptadecanoyl-phosphatidate cytidylyltransferase | CTP + 1,2-diisoheptadecanoyl-sn-glycerol 3-phosphate <=> PPi + H+ + CDP-1,2-diisoheptadecanoylglycerol | cytosol | 2.7.7.41 | 1600_._10_._peg_._893 | -
rxn10226_c: isoheptadecanoyl-CDPdiacylglycerol-serine O-phosphatidyltransferase | L-Serine + CDP-1,2-diisoheptadecanoylglycerol => CMP + 2 H+ + Diisoheptadecanoylphosphatidylserine | cytosol | 2.7.8.8 | - | -
rxn10232_c: isoheptadecanoyl-phosphatidylserine decarboxylase | 2 H+ + Diisoheptadecanoylphosphatidylserine => CO2 + Diisoheptadecanoylphosphatidylethanolamine | cytosol | 4.1.1.65 | - | -
rxn10253_c: isoheptadecanoyl-Diacylglycerol kinase | ADP + 1,2-diisoheptadecanoyl-sn-glycerol 3-phosphate => ATP + 1,2-Diisoheptadecanoyl-sn-glycerol | cytosol | 2.7.1.107 | - | -
rxn10283_c: isoheptadecanoyl-UDP-glucosyltransferase (monoglucosyl) | UDP-glucose + 1,2-Diisoheptadecanoyl-sn-glycerol => UDP + Monoglucosyl-1,2 diisoheptadecanoylglycerol | cytosol | - | - | -
rxn10274_c: isoheptadecanoyl-UDP-glucosyltransferase (diglucosyl) | UDP-glucose + Monoglucosyl-1,2 diisoheptadecanoylglycerol => UDP + Diglucosyl-1,2 diisoheptadecanoylglycerol | cytosol | - | - | -
rxn10292_c: isoheptadecanoyl-lipoteichoic acid synthesis (n=24), linked, unsubstituted | 24 CDPglycerol + Diglucosyl-1,2 diisoheptadecanoylglycerol => 24 CMP + 24 H+ + Isoheptadecanoyllipoteichoic acid (n=24), linked, unsubstituted | cytosol | 2.7.8.12 | - | -
rxn10301_c: isoheptadecanoyl-lipoteichoic acid synthesis (n=24), linked, glucose substituted | 24 UDP-glucose + Isoheptadecanoyllipoteichoic acid (n=24), linked, unsubstituted <=> 24 UDP + Isoheptadecanoyllipoteichoic acid (n=24), linked, glucose substituted | cytosol | 2.4.1.52 | 1600_._10_._peg_._350 | -
rxn10319_c: isoheptadecanoyl-lipoteichoic acid synthesis (n=24), unlinked, D-alanine substituted | 24 ATP + 24 D-Alanine + Isoheptadecanoyllipoteichoic acid (n=24), linked, unsubstituted => 24 PPi + 24 AMP + 48 H+ + Isoheptadecanoyllipoteichoic acid (n=24), linked, D-alanine substituted | cytosol | - | - | -
rxn10310_c: isoheptadecanoyl-lipoteichoic acid synthesis (n=24), linked, N-acetylglucosamine substituted | 24 UDP-N-acetylglucosamine + Isoheptadecanoyllipoteichoic acid (n=24), linked, unsubstituted => 24 UDP + Isoheptadecanoyllipoteichoic acid (n=24), linked, N-acetyl-D-glucosamine | cytosol | 2.7.8.- | - | -
rxn10227_c: anteisoheptadecanoyl-CDPdiacylglycerol-serine O-phosphatidyltransferase | L-Serine + CDP-1,2-dianteisoheptadecanoylglycerol => CMP + 2 H+ + Dianteisoheptadecanoylphosphatidylserine | cytosol | 2.7.8.8 | - | -
rxn10233_c: anteisoheptadecanoyl-phosphatidylserine decarboxylase | 2 H+ + Dianteisoheptadecanoylphosphatidylserine => CO2 + Dianteisoheptadecanoylphosphatidylethanolamine | cytosol | 4.1.1.65 | - | -
rxn10254_c: anteisoheptadecanoyl-Diacylglycerol kinase | ADP + 1,2-dianteisoheptadecanoyl-sn-glycerol 3-phosphate => ATP + 1,2-Dianteisoheptadecanoyl-sn-glycerol | cytosol | 2.7.1.107 | - | -
rxn10284_c: anteisoheptadecanoyl-UDP-glucosyltransferase (monoglucosyl) | UDP-glucose + 1,2-Dianteisoheptadecanoyl-sn-glycerol => UDP + Monoglucosyl-1,2 dianteisoheptadecanoylglycerol | cytosol | - | - | -
rxn10275_c: anteisoheptadecanoyl-UDP-glucosyltransferase (diglucosyl) | UDP-glucose + Monoglucosyl-1,2 dianteisoheptadecanoylglycerol => UDP + Diglucosyl-1,2 dianteisoheptadecanoylglycerol | cytosol | - | - | -
rxn10293_c: anteisoheptadecanoyl-lipoteichoic acid synthesis (n=24), linked, unsubstituted | 24 CDPglycerol + Diglucosyl-1,2 dianteisoheptadecanoylglycerol => 24 CMP + 24 H+ + Anteisoheptadecanoyllipoteichoic acid (n=24), linked, unsubstituted | cytosol | 2.7.8.12 | - | -
rxn10302_c: anteisoheptadecanoyl-lipoteichoic acid synthesis (n=24), linked, glucose substituted | 24 UDP-glucose + Anteisoheptadecanoyllipoteichoic acid (n=24), linked, unsubstituted <=> 24 UDP + Anteisoheptadecanoyllipoteichoic acid (n=24), linked, glucose substituted | cytosol | 2.4.1.52 | 1600_._10_._peg_._350 | -
rxn10320_c: anteisoheptadecanoyl-lipoteichoic acid synthesis (n=24), unlinked, D-alanine substituted | 24 ATP + 24 D-Alanine + Anteisoheptadecanoyllipoteichoic acid (n=24), linked, unsubstituted => 24 PPi + 24 AMP + 48 H+ + Anteisoheptadecanoyllipoteichoic acid (n=24), linked, D-alanine substituted | cytosol | - | - | -
rxn10311_c: anteisoheptadecanoyl-lipoteichoic acid synthesis (n=24), linked, N-acetylglucosamine substituted | 24 UDP-N-acetylglucosamine + Anteisoheptadecanoyllipoteichoic acid (n=24), linked, unsubstituted => 24 UDP + Anteisoheptadecanoyllipoteichoic acid (n=24), linked, N-acetyl-D-glucosamine | cytosol | 2.7.8.- | - | -
rxn05451_c: 12-methyl-tetra-decanoyl-ACP:[acyl-carrier-protein] transferase | CoA + 2 H+ + 12-methyl-tetra-decanoyl-ACP <=> fa4coa + ACP | cytosol | 2.3.1.0 | 1600_._10_._peg_._939 | -
rxn05455_c: 12-methyl-tridecanoyl-ACP:[acyl-carrier-protein] transferase | CoA + 2 H+ + 12-methyl-tridecanoyl-ACP <=> fa1coa + ACP | cytosol | 2.3.1.0 | 1600_._10_._peg_._939 | -
rxn05454_c: 15-methyl-hexa-decanoyl-ACP:[acyl-carrier-protein] transferase | CoA + 2 H+ + 15-methyl-hexa-decanoyl-ACP <=> fa11coa + ACP | cytosol | 2.3.1.0 | 1600_._10_._peg_._939 | -
rxn05456_c: 14-methyl-pentadecanoyl-ACP:[acyl-carrier-protein] transferase | CoA + 2 H+ + 14-methyl-pentadecanoyl-ACP <=> fa6coa + ACP | cytosol | 2.3.1.0 | 1600_._10_._peg_._939 | -
rxn05383_c: 3-methylbutanoyl-CoA:[acyl-carrier-protein] transferase | Isovaleryl-CoA + ACP <=> CoA + H+ + isovaleryl-ACP | cytosol | 2.3.1.0 | 1600_._10_._peg_._939 | -
rxn05384_c: 3-methylbutanoyl-ACP:malonyl-[acyl-carrier-protein] C-acyltransferase (decarboxylating) | Malonyl-acyl-carrierprotein- + isovaleryl-ACP => CO2 + ACP + 5-methyl-3-oxo-hexanoyl-ACP | cytosol | 2.3.1.0 | 1600_._10_._peg_._937 and 1600_._10_._peg_._941 | -
rxn05385_c: 5-methyl-3-oxo-hexanoyl-ACP:NADP+ oxidoreductase | NADPH + H+ + 5-methyl-3-oxo-hexanoyl-ACP => NADP + 5-methyl-3-hydroxy-hexanoyl-ACP | cytosol | 1.1.1.0 | - | -
rxn05386_c: 5-methyl-3-hydroxy-hexanoyl-ACP hydro-lyase | 5-methyl-3-hydroxy-hexanoyl-ACP => H2O + 5-methyl-trans-hex-2-enoyl-ACP | cytosol | 4.2.1.0 | - | -
rxn05439_c: 5-methyl-trans-hex-2-enoyl-ACP:NAD+ oxidoreductase (A-specific) | NADH + H+ + 5-methyl-trans-hex-2-enoyl-ACP => NAD + 5-methyl-hexanoyl-ACP | cytosol | 1.3.1.0 | 1600_._10_._peg_._726 | -
rxn05388_c: 5-methyl-hexanoyl-ACP:malonyl-[acyl-carrier-protein] C-acyltransferase (decarboxylating) | Malonyl-acyl-carrierprotein- + 5-methyl-hexanoyl-ACP => CO2 + ACP + 7-methyl-3-oxo-octanoyl-ACP | cytosol | 2.3.1.0 | 1600_._10_._peg_._937 and 1600_._10_._peg_._941 | -
rxn05389_c: 7-methyl-3-oxo-octanoyl-ACP:NADP+ oxidoreductase | NADPH + H+ + 7-methyl-3-oxo-octanoyl-ACP => NADP + 7-methyl-3-hydroxy-octanoyl-ACP | cytosol | 1.1.1.0 | - | -
rxn05390_c: 7-methyl-3-hydroxy-octanoyl-ACP hydro-lyase | 7-methyl-3-hydroxy-octanoyl-ACP => H2O + 7-methyl-trans-oct-2-enoyl-ACP | cytosol | 4.2.1.0 | - | -
rxn05440_c: 7-methyl-trans-oct-2-enoyl-ACP:NAD+ oxidoreductase (A-specific) | NADH + H+ + 7-methyl-trans-oct-2-enoyl-ACP => NAD + 7-methyl-octanoyl-ACP | cytosol | 1.3.1.0 | 1600_._10_._peg_._726 | -
rxn05392_c: 7-methyl-octanoyl-ACP:malonyl-[acyl-carrier-protein] C-acyltransferase (decarboxylating) | Malonyl-acyl-carrierprotein- + 7-methyl-octanoyl-ACP => CO2 + ACP + 9-methyl-3-oxo-decanoyl-ACP | cytosol | 2.3.1.0 | 1600_._10_._peg_._937 and 1600_._10_._peg_._941 | -
rxn05393_c: 9-methyl-3-oxo-decanoyl-ACP:NADP+ oxidoreductase | NADPH + H+ + 9-methyl-3-oxo-decanoyl-ACP => NADP + 9-methyl-3-hydroxy-decanoyl-ACP | cytosol | 1.1.1.0 | - | -
rxn05394_c: 9-methyl-3-hydroxy-decanoyl-ACP hydro-lyase | 9-methyl-3-hydroxy-decanoyl-ACP => H2O + 9-methyl-trans-dec-2-enoyl-ACP | cytosol | 4.2.1.0 | - | -
rxn05441_c: 9-methyl-trans-dec-2-enoyl-ACP:NAD+ oxidoreductase (A-specific) | NADH + H+ + 9-methyl-trans-dec-2-enoyl-ACP => NAD + 9-methyl-decanoyl-ACP | cytosol | 1.3.1.0 | 1600_._10_._peg_._726 | -
rxn05396_c: 9-methyl-decanoyl-ACP:malonyl-[acyl-carrier-protein] C-acyltransferase (decarboxylating) | Malonyl-acyl-carrierprotein- + 9-methyl-decanoyl-ACP => CO2 + ACP + 11-methyl-3-oxo-dodecanoyl-ACP | cytosol | 2.3.1.0 | 1600_._10_._peg_._937 and 1600_._10_._peg_._941 | -
rxn05397_c: 11-methyl-3-oxo-dodecanoyl-ACP:NADP+ oxidoreductase | NADPH + H+ + 11-methyl-3-oxo-dodecanoyl-ACP => NADP + 11-methyl-3-hydroxy-dodecanoyl-ACP | cytosol | 1.1.1.0 | - | -
rxn05398_c: 11-methyl-3-hydroxy-dodecanoyl-ACP hydro-lyase | 11-methyl-3-hydroxy-dodecanoyl-ACP => H2O + 11-methyl-trans-dodec-2-enoyl-ACP | cytosol | 4.2.1.0 | - | -
rxn05442_c: 11-methyl-trans-dodec-2-enoyl-ACP:NAD+ oxidoreductase (A-specific) | NADH + H+ + 11-methyl-trans-dodec-2-enoyl-ACP => NAD + 11-methyl-dodecanoyl-ACP | cytosol | 1.3.1.0 | 1600_._10_._peg_._726 | -
rxn05400_c: 11-methyl-dodecanoyl-ACP:malonyl-[acyl-carrier-protein] C-acyltransferase (decarboxylating) | Malonyl-acyl-carrierprotein- + 11-methyl-dodecanoyl-ACP => CO2 + ACP + 13-methyl-3-oxo-tetra-decanoyl-ACP | cytosol | 2.3.1.0 | 1600_._10_._peg_._937 and 1600_._10_._peg_._941 | -
rxn05401_c: 13-methyl-3-oxo-tetra-decanoyl-ACP:NADP+ oxidoreductase | NADPH + H+ + 13-methyl-3-oxo-tetra-decanoyl-ACP => NADP + 13-methyl-3-hydroxy-tetra-decanoyl-ACP | cytosol | 1.1.1.0 | - | -
rxn05402_c: 13-methyl-3-hydroxy-tetra-decanoyl-ACP hydro-lyase | 13-methyl-3-hydroxy-tetra-decanoyl-ACP => H2O + 13-methyl-trans-tetra-dec-2-enoyl-ACP | cytosol | 4.2.1.0 | - | -
rxn05443_c: 13-methyl-trans-tetra-dec-2-enoyl-ACP:NAD+ oxidoreductase (A-specific) | NADH + H+ + 13-methyl-trans-tetra-dec-2-enoyl-ACP => NAD + 13-methyl-tetra-decanoyl-ACP | cytosol | 1.3.1.0 | 1600_._10_._peg_._726 | -
rxn05404_c: 13-methyl-tetra-decanoyl-ACP:malonyl-[acyl-carrier-protein] C-acyltransferase (decarboxylating) | Malonyl-acyl-carrierprotein- + 13-methyl-tetra-decanoyl-ACP => CO2 + ACP + 15-methyl-3-oxo-hexa-decanoyl-ACP | cytosol | 2.3.1.0 | 1600_._10_._peg_._937 and 1600_._10_._peg_._941 | -
rxn05405_c: 15-methyl-3-oxo-hexa-decanoyl-ACP:NADP+ oxidoreductase | NADPH + H+ + 15-methyl-3-oxo-hexa-decanoyl-ACP => NADP + 15-methyl-3-hydroxy-hexa-decanoyl-ACP | cytosol | 1.1.1.0 | - | -
rxn05406_c: 15-methyl-3-hydroxy-hexa-decanoyl-ACP hydro-lyase | 15-methyl-3-hydroxy-hexa-decanoyl-ACP => H2O + 15-methyl-trans-hexa-dec-2-enoyl-ACP | cytosol | 4.2.1.0 | - | -
rxn05444_c: 15-methyl-trans-hexa-dec-2-enoyl-ACP:NAD+ oxidoreductase (A-specific) | NADH + H+ + 15-methyl-trans-hexa-dec-2-enoyl-ACP => NAD + 15-methyl-hexa-decanoyl-ACP | cytosol | 1.3.1.0 | 1600_._10_._peg_._726 | -
rxn05360_c: 4-methyl-3-oxo-hexanoyl-ACP:NADP+ oxidoreductase | NADPH + H+ + 4-methyl-3-oxo-hexanoyl-ACP => NADP + 4-methyl-3-hydroxy-hexanoyl-ACP | cytosol | 1.1.1.0 | - | -
rxn05361_c: 4-methyl-3-hydroxy-hexanoyl-ACP hydro-lyase | 4-methyl-3-hydroxy-hexanoyl-ACP => H2O + 4-methyl-trans-hex-2-enoyl-ACP | cytosol | 4.2.1.0 | - | -
rxn05433_c: 4-methyl-trans-hex-2-enoyl-ACP:NAD+ oxidoreductase (A-specific) | NADH + H+ + 4-methyl-trans-hex-2-enoyl-ACP => NAD + 4-methyl-hexanoyl-ACP | cytosol | 1.3.1.0 | 1600_._10_._peg_._726 | -
rxn05363_c: 4-methyl-hexanoyl-ACP:malonyl-[acyl-carrier-protein] C-acyltransferase (decarboxylating) | Malonyl-acyl-carrierprotein- + 4-methyl-hexanoyl-ACP => CO2 + ACP + 6-methyl-3-oxo-octanoyl-ACP | cytosol | 2.3.1.0 | 1600_._10_._peg_._937 and 1600_._10_._peg_._941 | -
rxn05364_c: 6-methyl-3-oxo-octanoyl-ACP:NADP+ oxidoreductase | NADPH + H+ + 6-methyl-3-oxo-octanoyl-ACP => NADP + 6-methyl-3-hydroxy-octanoyl-ACP | cytosol | 1.1.1.0 | - | -
rxn05365_c: 6-methyl-3-hydroxy-octanoyl-ACP hydro-lyase | 6-methyl-3-hydroxy-octanoyl-ACP => H2O + 6-methyl-trans-oct-2-enoyl-ACP | cytosol | 4.2.1.0 | - | -
rxn05434_c: 6-methyl-trans-oct-2-enoyl-ACP:NAD+ oxidoreductase (A-specific) | NADH + H+ + 6-methyl-trans-oct-2-enoyl-ACP => NAD + 6-methyl-octanoyl-ACP | cytosol | 1.3.1.0 | 1600_._10_._peg_._726 | -
rxn05367_c: 6-methyl-octanoyl-ACP:malonyl-[acyl-carrier-protein] C-acyltransferase (decarboxylating) | Malonyl-acyl-carrierprotein- + 6-methyl-octanoyl-ACP => CO2 + ACP + 8-methyl-3-oxo-decanoyl-ACP | cytosol | 2.3.1.0 | 1600_._10_._peg_._937 and 1600_._10_._peg_._941 | -
rxn05368_c: 8-methyl-3-oxo-decanoyl-ACP:NADP+ oxidoreductase | NADPH + H+ + 8-methyl-3-oxo-decanoyl-ACP => NADP + 8-methyl-3-hydroxy-decanoyl-ACP | cytosol | 1.1.1.0 | - | -
rxn05369_c: 8-methyl-3-hydroxy-decanoyl-ACP hydro-lyase | 8-methyl-3-hydroxy-decanoyl-ACP => H2O + 8-methyl-trans-dec-2-enoyl-ACP | cytosol | 4.2.1.0 | - | -
rxn05435_c: 8-methyl-trans-dec-2-enoyl-ACP:NAD+ oxidoreductase (A-specific) | NADH + H+ + 8-methyl-trans-dec-2-enoyl-ACP => NAD + 8-methyl-decanoyl-ACP | cytosol | 1.3.1.0 | 1600_._10_._peg_._726 | -
rxn05371_c: 8-methyl-decanoyl-ACP:malonyl-[acyl-carrier-protein] C-acyltransferase (decarboxylating) | Malonyl-acyl-carrierprotein- + 8-methyl-decanoyl-ACP => CO2 + ACP + 10-methyl-3-oxo-dodecanoyl-ACP | cytosol | 2.3.1.0 | 1600_._10_._peg_._937 and 1600_._10_._peg_._941 | -
rxn05372_c: 10-methyl-3-oxo-dodecanoyl-ACP:NADP+ oxidoreductase | NADPH + H+ + 10-methyl-3-oxo-dodecanoyl-ACP => NADP + 10-methyl-3-hydroxy-dodecanoyl-ACP | cytosol | 1.1.1.0 | - | -
rxn05373_c: 10-methyl-3-hydroxy-dodecanoyl-ACP hydro-lyase | 10-methyl-3-hydroxy-dodecanoyl-ACP => H2O + 10-methyl-trans-dodec-2-enoyl-ACP | cytosol | 4.2.1.0 | - | -
rxn05436_c: 10-methyl-trans-dodec-2-enoyl-ACP:NAD+ oxidoreductase (A-specific) | NADH + H+ + 10-methyl-trans-dodec-2-enoyl-ACP => NAD + 10-methyl-dodecanoyl-ACP | cytosol | 1.3.1.0 | 1600_._10_._peg_._726 | -